One subsystem of SRR9219909.asm1 (Gibbons-Lab/2021_microbiome_course_data), a genome-scale metabolic model of an organism or community that the file does not name: 3 reactions.
The model file names no subsystems; reactions are grouped by the subsystem or pathway that their identifiers have in BiGG, VMH, KEGG or MetaCyc, so a group may be only a fragment of its pathway.

reaction | equation | compartment | EC | gene rule | PMID
Aminoacetaldehyde oxidation | Aminoacetaldehyde + H2O + Nicotinamide adenine dinucleotide ⇌ Glycine + 2 H+ + Nicotinamide adenine dinucleotide - reduced | cytosol | - | - | -
Metanesulfonate reductase  NADPH2 | Methanethiol + 3 H2O + 3 Nicotinamide adenine dinucleotide phosphate ⇌ 4 H+ + Methanesulfonate + 3 Nicotinamide adenine dinucleotide phosphate - reduced | cytosol | 1.8.2.2 | - | -
PAPSSH | 2 H+ + Adenosine 3',5'-bisphosphate + Sulfate ⇌ H2O + 3'-Phosphoadenylyl sulfate | cytosol | 3.6.2.2 | - | -

Subsystem: Sulfur metabolism